A KEGG organism pathway
Organism: Rhodococcus sp. AH-ZY2 (Prokaryotes > Bacteria > Actinomycetota > Rhodococcus)
Derived from the reference map by orthology, which does not show that the pathway is active here.

[Reactions]
- 5-Aminopentanoate <=> 5-Oxopentanoate. 5-Aminopentanoate + 2-Oxoglutarate <=> 5-Oxopentanoate + L-Glutamate (R02274, EC 2.6.1.48). Catalysed by 4-aminobutyrate aminotransferase / (S)-3-amino-2-methylpropionate transaminase / 5-aminovalerate transaminase: gabT (QNA09_19140), gabT (QNA09_23255).
- 5-Oxopentanoate <=> Glutarate. 5-Oxopentanoate + NAD+ + H2O <=> Glutarate + NADH + H+ (R02401, EC 1.2.1.20). Catalysed by succinate-semialdehyde dehydrogenase / glutarate-semialdehyde dehydrogenase: QNA09_04455, QNA09_19145, QNA09_24900.
- Glutaryl-CoA => Crotonoyl-CoA. Glutaryl-CoA + Electron-transferring flavoprotein <=> Crotonoyl-CoA + Reduced electron-transferring flavoprotein + CO2 (R02488, EC 1.3.8.6). Catalysed by glutaryl-CoA dehydrogenase: QNA09_23250.
- Crotonoyl-CoA => (S)-3-Hydroxybutanoyl-CoA. (S)-3-Hydroxybutanoyl-CoA <=> Crotonoyl-CoA + H2O (R03026, EC 4.2.1.17). Catalysed by enoyl-CoA hydratase: QNA09_07545, QNA09_14185; 3-hydroxyacyl-CoA dehydrogenase / enoyl-CoA hydratase / 3-hydroxybutyryl-CoA epimerase: QNA09_26295, QNA09_28145, QNA09_29050.
- (S)-3-Hydroxybutanoyl-CoA <=> Acetoacetyl-CoA. (S)-3-Hydroxybutanoyl-CoA + NAD+ <=> Acetoacetyl-CoA + NADH + H+ (R01975, EC 1.1.1.35). Catalysed by 3-hydroxyacyl-CoA dehydrogenase / enoyl-CoA hydratase / 3-hydroxybutyryl-CoA epimerase: QNA09_26295, QNA09_28145, QNA09_29050.
- Acetoacetyl-CoA => Acetyl-CoA. 2 Acetyl-CoA <=> CoA + Acetoacetyl-CoA (R00238, EC 2.3.1.9). Catalysed by acetyl-CoA C-acetyltransferase: QNA09_01705, QNA09_01880, QNA09_04895, QNA09_07265, QNA09_07805, QNA09_19760, QNA09_21200, QNA09_21350, QNA09_22065, QNA09_22110, QNA09_22275, QNA09_23140, QNA09_26290, QNA09_28045, QNA09_28130, QNA09_28150, QNA09_29045.
- L-2-Aminoadipate 6-semialdehyde <=> L-2-Aminoadipate (R13037). Catalysed by L-aminoadipate-semialdehyde dehydrogenase: QNA09_15030.
- [Dihydrolipoyllysine-residue succinyltransferase] S-glutaryldihydrolipoyllysine => Glutaryl-CoA. Glutaryl-CoA + Enzyme N6-(dihydrolipoyl)lysine <=> CoA + [Dihydrolipoyllysine-residue succinyltransferase] S-glutaryldihydrolipoyllysine (R02571, EC 2.3.1.61). Catalysed by 2-oxoglutarate dehydrogenase E2 component (dihydrolipoamide succinyltransferase): QNA09_26515.
- Enzyme N6-(dihydrolipoyl)lysine => Enzyme N6-(lipoyl)lysine. Enzyme N6-(dihydrolipoyl)lysine + NAD+ <=> Enzyme N6-(lipoyl)lysine + NADH + H+ (R07618, EC 1.8.1.4). Catalysed by dihydrolipoyl dehydrogenase: lpdA (QNA09_17485), lpdA (QNA09_19490).
- Cadaverine => 5-Aminopentanal. Cadaverine + 2-Oxoglutarate <=> 5-Aminopentanal + L-Glutamate (R12214, EC 2.6.1.82). Catalysed by putrescine aminotransferase: QNA09_01175.
- 4-Trimethylammoniobutanal => 4-Trimethylammoniobutanoate. 4-Trimethylammoniobutanal + NAD+ + H2O <=> 4-Trimethylammoniobutanoate + NADH + H+ (R03283, EC 1.2.1.3). Catalysed by aldehyde dehydrogenase (NAD+): QNA09_02605, QNA09_03500, QNA09_07245, QNA09_12120, QNA09_19875, QNA09_21675, QNA09_21850.

The pathway described above: Lysine degradation - Rhodococcus sp. AH-ZY2
KEGG pathway rhoy00310
Class: Metabolism > Amino acid metabolism
